A KEGG organism pathway
Organism: Shigella dysenteriae Sd197 (Prokaryotes > Bacteria > Enterobacteria > Shigella)
Projected from a reference pathway through KEGG orthologs, so not all of it need apply to this organism.

## Reaction sequence 1
1) Acetyl-CoA + Oxaloacetate <=> Citrate. Citrate + CoA <=> Acetyl-CoA + H2O + Oxaloacetate (R00351, EC 2.3.3.1). Catalysed by citrate synthase: gltA (SDY_0658).
2) Citrate <=> Isocitrate. Citrate <=> cis-Aconitate + H2O (R01325, EC 4.2.1.3). Catalysed by aconitate hydratase 2 / 2-methylisocitrate dehydratase: acnB (SDY_0025). Then: Isocitrate <=> cis-Aconitate + H2O (R01900, EC 4.2.1.3). Catalysed by aconitate hydratase 2 / 2-methylisocitrate dehydratase: acnB. Alternatively: Citrate <=> Isocitrate (R01324, EC 4.2.1.3). Catalysed by aconitate hydratase 2 / 2-methylisocitrate dehydratase: acnB.
3) Isocitrate => 2-Oxoglutarate. Isocitrate + NADP+ <=> Oxalosuccinate + NADPH + H+ (R01899, EC 1.1.1.42). Catalysed by isocitrate dehydrogenase: icdA (SDY_2016). Then: Oxalosuccinate <=> 2-Oxoglutarate + CO2 (R00268, EC 1.1.1.42). Catalysed by isocitrate dehydrogenase: icdA. Alternatively: Isocitrate + NADP+ <=> 2-Oxoglutarate + CO2 + NADPH + H+ (R00267, EC 1.1.1.42). Catalysed by isocitrate dehydrogenase: icdA.
4) 2-Oxoglutarate + Enzyme N6-(lipoyl)lysine => [Dihydrolipoyllysine-residue succinyltransferase] S-succinyldihydrolipoyllysine. 2-Oxoglutarate + Thiamin diphosphate <=> 3-Carboxy-1-hydroxypropyl-ThPP + CO2 (R00621, EC 1.2.4.2). Catalysed by 2-oxoglutarate dehydrogenase E1 component: sucA (SDY_0664). Then: 3-Carboxy-1-hydroxypropyl-ThPP + Enzyme N6-(lipoyl)lysine <=> [Dihydrolipoyllysine-residue succinyltransferase] S-succinyldihydrolipoyllysine + Thiamin diphosphate (R03316, EC 1.2.4.2). Catalysed by 2-oxoglutarate dehydrogenase E1 component: sucA. Alternatively: 2-Oxoglutarate + Enzyme N6-(lipoyl)lysine <=> [Dihydrolipoyllysine-residue succinyltransferase] S-succinyldihydrolipoyllysine + CO2 (R01700, EC 1.2.4.2). Catalysed by 2-oxoglutarate dehydrogenase E1 component: sucA.
5) [Dihydrolipoyllysine-residue succinyltransferase] S-succinyldihydrolipoyllysine <=> Succinyl-CoA + Enzyme N6-(dihydrolipoyl)lysine. Succinyl-CoA + Enzyme N6-(dihydrolipoyl)lysine <=> CoA + [Dihydrolipoyllysine-residue succinyltransferase] S-succinyldihydrolipoyllysine (R02570, EC 2.3.1.61). Catalysed by 2-oxoglutarate dehydrogenase E2 component (dihydrolipoamide succinyltransferase): sucB (SDY_0665).
6) Enzyme N6-(dihydrolipoyl)lysine <=> Enzyme N6-(lipoyl)lysine. Enzyme N6-(dihydrolipoyl)lysine + NAD+ <=> Enzyme N6-(lipoyl)lysine + NADH + H+ (R07618, EC 1.8.1.4). Catalysed by dihydrolipoyl dehydrogenase: lpdA (SDY_0146).
7) Succinyl-CoA <=> Succinate. ATP + Succinate + CoA <=> ADP + Orthophosphate + Succinyl-CoA (R00405, EC 6.2.1.5). Catalysed by succinyl-CoA synthetase alpha subunit: sucD (SDY_0667); succinyl-CoA synthetase beta subunit: sucC (SDY_0666).
8) Succinate <=> Fumarate. Quinone + Succinate <=> Hydroquinone + Fumarate (R02164, EC 1.3.5.1). Catalysed by succinate dehydrogenase flavoprotein subunit: sdhA (SDY_0661); succinate dehydrogenase iron-sulfur subunit: sdhB (SDY_0662); succinate dehydrogenase cytochrome b subunit: sdhC (SDY_0659); succinate dehydrogenase membrane anchor subunit: sdhD (SDY_0660); succinate dehydrogenase flavoprotein subunit: frdA (SDY_4398); succinate dehydrogenase iron-sulfur subunit: frdB (SDY_4397); succinate dehydrogenase subunit C: frdC (SDY_4396); succinate dehydrogenase subunit D: frdD (SDY_4395).
9) Fumarate <=> (S)-Malate. (S)-Malate <=> Fumarate + H2O (R01082, EC 4.2.1.2). Catalysed by fumarate hydratase, class I: fumA (SDY_1828), fumB (SDY_4231); fumarate hydratase, class II: fumC (SDY_1827).
10) (S)-Malate => Oxaloacetate. (S)-Malate + NAD+ <=> Oxaloacetate + NADH + H+ (R00342, EC 1.1.1.37). Catalysed by malate dehydrogenase: mdh (SDY_3412). Alternatively: (S)-Malate + Quinone <=> Oxaloacetate + Hydroquinone (R00361, EC 1.1.5.4). Catalysed by malate dehydrogenase (quinone): yojH (SDY_0866).

The pathway described above: Citrate cycle (TCA cycle) - Shigella dysenteriae Sd197
KEGG pathway sdy00020
Class: Metabolism > Carbohydrate metabolism

## Modules complete in this genome
Citrate cycle, first carbon oxidation, oxaloacetate => 2-oxoglutarate (M00010)
Citrate cycle, second carbon oxidation, 2-oxoglutarate => oxaloacetate (M00011)
Gluconeogenesis, oxaloacetate => fructose-6P (M00003)
Citrate cycle (TCA cycle, Krebs cycle) (M00009)
Pyruvate oxidation, pyruvate => acetyl-CoA (M00307)
